Bacterial secretion system - Salmonella enterica subsp. enterica serovar Typhimurium 798
KEGG pathway sef03070
Organism: Salmonella enterica subsp. enterica serovar Typhimurium 798 (Prokaryotes > Bacteria > Enterobacteria > Salmonella)
Genes are placed on KEGG's reference pathway by orthology. The organism may not use every step.
Class: Environmental Information Processing > Membrane transport

[Genes]
- tolC (UMN798_3465): outer membrane protein TolC precursor [K12340]
- ssaG (UMN798_1464): putative pathogenicity island protein [K03221]
- prgI (UMN798_3121): type III secretion system apparatus [K03221]
- spiA (UMN798_1452): putative outer membrane secretory protein [K03219]
- ssaJ (UMN798_1467): putative pathogenicity island lipoprotein [K03222]
- yscR (UMN798_1476): putative type III secretion protein [K03226]
- ssaT (UMN798_1477): putative type III secretion protein [K03228]
- ssaU (UMN798_1478): putative type III secretion protein [K03229]
- ssaV (UMN798_1471): putative type III secretion protein [K03230]
- invA (UMN798_3144): secretory apparatus of type III secretion system [K03230]
- ssaN (UMN798_1472): type III secretion ATP synthase [K03224; EC 7.4.2.8]
- ssaQ (UMN798_1475): putative type III secretion protein [K03225]
- spaO (UMN798_3139): surface presentation of antigens protein (associated with type III secretion and virulence) [K03225]
- secD (UMN798_0448): protein-export membrane protein SecD [K03072]
- secF (UMN798_0449): protein-export membrane protein SecF [K03074]
- secE (UMN798_4492): preprotein translocase SecE subunit [K03073]
- secG (UMN798_3582): protein-export membrane protein [K03075]
- prlA (UMN798_3719): preprotein translocase subunit [K03076]
- yajC (UMN798_0447): putative membrane protein [K03210]
- yidC (UMN798_4176): putative membrane protein [K03217]
- secA (UMN798_0149): preprotein translocase SecA subunit [K03070; EC 7.4.2.8]
- UMN798_0148: hypothetical protein [K13301]
- ftsY (UMN798_3875): cell division protein [K03110]
- secB (UMN798_4021): protein-export protein SecB [K03071]
- ffh (UMN798_2897): signal recognition particle protein [K03106; EC 3.6.5.4]
- tatA (UMN798_4312): sec-independent protein translocase protein [K03116]
- tatB (UMN798_4313): sec-independent protein translocase protein [K03117]
- tatC (UMN798_4314): sec-independent protein translocase protein [K03118]
- tatE (UMN798_0683): sec-independent protein translocase protein TatE [K03425]
- vrgS (UMN798_0314): Type VI secretion protein [K11904]
- sciK (UMN798_0300): SPI-6 associated protein [K11903]
- sciK1 (UMN798_0303): SPI-6 associated protein [K11903]
- UMN798_3404: hypothetical protein [K11903]
- sciN (UMN798_0304): lipoprotein (SPI-6 associated) [K11906]
- sciS (UMN798_0309): putative IcmF-related integral membrane ATP-binding protein, virulence associated protein [K11891]
- sciP (UMN798_0306): putative membrane protein (SPI-6 associated) [K11892]
- sciG (UMN798_0296): SPI-6 associated protein [K11907]
